Transport, lipid particle in Yarrowia lipolytica
Subsystem of Genome-scale model of Yarrowia lipolytica W29 (yhong075-sketch/iyali26_gem), a genome-scale metabolic model of Yarrowia lipolytica. It holds 28 reactions.

reaction | equation | compartment | EC | gene rule | PMID
ergosterol transport | ergosterol [cytoplasm] ⇌ ergosterol [lipid particle] | several | - | - | -
H+ diffusion | H+_p+1 [cytoplasm] ⇌ H+_p+1 [lipid particle] | several | - | - | -
coenzyme A: cytoplasm to LP | coenzyme A [cytoplasm] ⇌ coenzyme A [lipid particle] | several | - | - | -
hexadecanoate (n-C16:0) transport, cytoplasm-lipid particle | palmitate [cytoplasm] ⇌ palmitate [lipid particle] | several | - | - | -
hexadecenoate (n-C16:1) transport, cytoplasm-lipid particle | palmitoleate [cytoplasm] ⇌ palmitoleate [lipid particle] | several | - | - | -
octadecanoate (n-C18:0) transport, cytoplasm-lipid particle | stearate [cytoplasm] ⇌ stearate [lipid particle] | several | - | - | -
octadecenoate (n-C18:1) transport, cytoplasm-lipid particle | oleate [cytoplasm] ⇌ oleate [lipid particle] | several | - | - | -
lauroyl-CoA transport, cytoplasm-lipid particle | lauroyl-CoA [cytoplasm] ⇌ lauroyl-CoA [lipid particle] | several | - | - | -
myristoyl-CoA transport, cytoplasm-lipid particle | myristoyl-CoA [cytoplasm] ⇌ myristoyl-CoA [lipid particle] | several | - | - | -
palmitoyl-CoA transport, cytoplasm-lipid particle | palmitoyl-CoA [cytoplasm] ⇌ palmitoyl-CoA [lipid particle] | several | - | - | -
palmitoleoyl-CoA transport, cytoplasm-lipid particle | palmitoleoyl-CoA [cytoplasm] ⇌ palmitoleoyl-CoA [lipid particle] | several | - | - | -
stearoyl-CoA transport, cytoplasm-lipid particle | stearoyl-CoA [cytoplasm] ⇌ stearoyl-CoA [lipid particle] | several | 3.6.3.47 | - | -
oleoyl-CoA transport, cytoplasm-lipid particle | oleoyl-CoA [cytoplasm] ⇌ oleoyl-CoA [lipid particle] | several | - | - | -
glycerol 3-phosphate transport, cytoplasm-lipid particle | glycerol 3-phosphate [cytoplasm] ⇌ glycerol 3-phosphate [lipid particle] | several | - | - | -
dihydroxyacetone phosphate transport, cytoplasm-lipid particle | dihydroxyacetone phosphate [cytoplasm] ⇌ dihydroxyacetone phosphate [lipid particle] | several | - | - | -
NADPH transport, cytoplasm-lipid particle | NADPH [cytoplasm] ⇌ NADPH [lipid particle] | several | - | - | -
NADP(+) transport, cytoplasm-lipid particle | NADP(+)_C21H28N7O17P3 [cytoplasm] ⇌ NADP(+)_C21H28N7O17P3 [lipid particle] | several | - | - | -
ATP transport, cytoplasm-lipid particle | ATP [cytoplasm] ⇌ ATP [lipid particle] | several | - | - | -
AMP transport, cytoplasm-lipid particle | AMP [cytoplasm] ⇌ AMP [lipid particle] | several | - | - | -
diphosphate transport, cytoplasm-lipid particle | diphosphate [cytoplasm] ⇌ diphosphate [lipid particle] | several | - | - | -
H2O transport, cytoplasm-lipid particle | H2O [cytoplasm] ⇌ H2O [lipid particle] | several | - | - | -
glycerol transport, lipid particle-cytoplasm | glycerol [lipid particle] ⇌ glycerol [cytoplasm] | several | - | - | -
docosanoyl-CoA transport, lipid particle-cytoplasm | docosanoyl-CoA [lipid particle] ⇌ docosanoyl-CoA [cytoplasm] | several | - | - | -
tetracosanoyl-CoA transport, lipid particle-cytoplasm | tetracosanoyl-CoA [lipid particle] ⇌ tetracosanoyl-CoA [cytoplasm] | several | - | - | -
hexacosanoyl-CoA transport, lipid particle-cytoplasm | hexacosanoyl-CoA [lipid particle] ⇌ hexacosanoyl-CoA [cytoplasm] | several | - | - | -
diglyceride transport, cytoplasm-lipid particle | diglyceride [cytoplasm] ⇌ diglyceride [lipid particle] | several | - | - | -
linoleoyl-CoA transport, cytoplasm-lipid particle | linoleoyl-CoA [cytoplasm] ⇌ linoleoyl-CoA [lipid particle] | several | - | - | -
octadecenoate (n-C18:1) transport | linoleate [cytoplasm] ⇌ linoleate [lipid particle] | several | - | - | -